Path2Models BMID000000140215: Porphyrin and chlorophyll metabolism
Organism: Streptococcus equi subsp. equi (strain 4047)
4 reactions and 3 genes.
The model assigns no subsystems; reactions are grouped by the KEGG pathway of their KEGG reaction, so a group may be only a fragment of its pathway. Arrows are two-way because the pipeline did not curate directions.

reaction | equation | compartment | EC | gene rule | PMID
Bilirubin beta-diglucuronide glucuronosohydrolase | bis(beta-glucosyluronate)bilirubin + 2 H2O + 3 AH2 <=> 2 D-glucopyranuronate + 3 an oxidized electron acceptor + D-Urobilinogen | intracellular | 1.-.-.-, 3.2.1.31 | SEQ_0713 | -
L-glutamate:tRNA(Glu) ligase (AMP-forming) | ATP + L-glutamate + tRNA(Glu) <=> diphosphate(3-) + AMP + L-glutamyl-tRNA(Glu) | intracellular | 6.1.1.17, 6.1.1.24 | SEQ_0300 | -
coproporphyrinogen-III:S-adenosyl-L-methionine oxidoreductase(decarboxylating) | 2 CO(2) + 2 5'-deoxyadenosine + protoporphyrinogen(2-) + 2 L-methionine zwitterion <=> 2 S-adenosyl-L-methionine + coproporphyrinogen III(4-) | intracellular | 1.3.99.22 | SEQ_1395 | -
Coproporphyrinogen:oxygen oxidoreductase(decarboxylating) | 2 H(+) + dioxygen + coproporphyrinogen III(4-) <=> 2 CO(2) + 2 H2O + protoporphyrinogen(2-) | intracellular | 1.3.3.3 | SEQ_1395 | -

Genes: SEQ_1395, SEQ_0713, SEQ_0300